Organism: Rattus norvegicus
Category: Metabolic

Summary
A triglyceride (TG, triacylglycerol, TAG, or triacylglyceride) is an ester derived from glycerol and three fatty acids. Triglycerides are the main constituents of body fat in humans and other animals, as well as vegetable fat. They are also present in the blood to enable the bidirectional transference of adipose fat and blood glucose from the liver, and are a major component of human skin oils (Wikipedia). De novo biosynthesis of triglycerides is also known as the phosphatidic acid pathway, and it is mainly associated with the liver and adipose tissue. All membrane-localized enzymes are coloured dark green in the image. First, dihydroxyacetone phosphate (or glycerone phosphate) from glycolysis is used by the cytosolic enzyme glycerol-3-phosphate dehydrogenase [NAD(+)] to synthesize sn-glycerol 3-phosphate. Second, the mitochondrial outer membrane enzyme glycerol-3-phosphate acyltransferase esterifies an acyl-group to the sn-1 position of sn-glycerol 3-phosphate to form 1-acyl-sn-glycerol 3-phosphate (lysophosphatidic acid or LPA). The next three steps are localized to the endoplasmic reticulum membrane. The enzyme 1-acyl-sn-glycerol-3-phosphate acyltransferase converts LPA into phosphatidic acid (1,2-diacyl-sn-glycerol 3-phosphate) by esterifying an acyl-group to the sn-2 position of the glycerol backbone. Next, magnesium-dependent phosphatidate phosphatase catalyzes the conversion of phosphatidic acid into diacylglycerol. Last, the enzyme diacylglycerol O-acyltransferase synthesizes triacylglycerol from diacylglycerol and a fatty acyl-CoA.

Steps
1. NADH + Dihydroxyacetone phosphate + Hydrogen Ion => NAD + Glycerol 3-phosphate; catalyst: Glycerol-3-phosphate dehydrogenase [NAD(+)], cytoplasmic (Gpd1l)
2. Heneicosanoyl-CoA + Glycerol 3-phosphate => Coenzyme A + LPA(21:0/0:0); catalyst: Glycerol-3-phosphate acyltransferase 2, mitochondrial (Gpat2)
3. Transport: LPA(21:0/0:0) [Mitochondrial Outer Membrane] => LPA(21:0/0:0) [Endoplasmic Reticulum Membrane]
4. Anteisopentadecanoyl-CoA + LPA(21:0/0:0) => Coenzyme A + PA(21:0/a-15:0); catalyst: 1-acylglycerol-3-phosphate O-acyltransferase 1
5. Water + PA(21:0/a-15:0) => DG(21:0/a-15:0/0:0) + Phosphate; catalyst: Lipin 2
6. Isotetracosanoyl-CoA + DG(21:0/a-15:0/0:0) => Coenzyme A + TG(21:0/a-15:0/i-24:0); catalyst: Diacylglycerol O-acyltransferase (Dgat1)

Linked pathways
Glycolysis via Dihydroxyacetone phosphate

Proteins
Glycerol-3-phosphate dehydrogenase [NAD(+)] (Gpd1l, D3ZAP9); Glycerol-3-phosphate acyltransferase 2, mitochondrial (Gpat2, D3ZI76); 1-acylglycerol-3-phosphate O-acyltransferase 1; Lipin 2; Diacylglycerol O-acyltransferase 1 (Dgat1, Q9ERM3)

Metabolites
Anteisopentadecanoyl-CoA; Coenzyme A; DG(21:0/a-15:0/0:0); Dihydroxyacetone phosphate; Glycerol 3-phosphate; Heneicosanoyl-CoA; Hydrogen Ion; Isotetracosanoyl-CoA; LPA(21:0/0:0); NAD; NADH; PA(21:0/a-15:0); Phosphate; TG(21:0/a-15:0/i-24:0); Water

Pathway: De Novo Triacylglycerol Biosynthesis TG(21:0/a-15:0/i-24:0) (SMP0105932, PW106973)